Metabolic pathways - Paludisphaera borealis (part 6 of 8)
KEGG pathway pbor01100
Organism: Paludisphaera borealis (Prokaryotes > Bacteria > Planctomycetota > Paludisphaera)
Derived from the reference map by orthology, which does not show that the pathway is active here.

Further reactions
  (S)-1-Pyrroline-5-carboxylate <=> L-Proline. L-Proline + NAD+ <=> (S)-1-Pyrroline-5-carboxylate + NADH + H+ (R01248, EC 1.5.1.2). Catalysed by pyrroline-5-carboxylate reductase: proC.
  N(alpha)-Acetyl-L-2,4-diaminobutyrate <=> L-2,4-Diaminobutanoate. N(alpha)-Acetyl-L-2,4-diaminobutyrate + H2O <=> L-2,4-Diaminobutanoate + Acetate (R09801, EC 3.5.1.125). Catalysed by N2-acetyl-L-2,4-diaminobutanoate deacetylase: doeB (BSF38_00443).
  4-Amino-5-hydroxymethyl-2-methylpyrimidine diphosphate + 4-Methyl-5-(2-phosphooxyethyl)thiazole <=> Thiamin monophosphate. 4-Amino-5-hydroxymethyl-2-methylpyrimidine diphosphate + 4-Methyl-5-(2-phosphooxyethyl)thiazole <=> Diphosphate + Thiamin monophosphate (R03223, EC 2.5.1.3). Catalysed by thiamine-phosphate pyrophosphorylase: thiE.
  3-Phospho-D-glycerate <=> 3-Phosphonooxypyruvate. 3-Phospho-D-glycerate + NAD+ <=> 3-Phosphonooxypyruvate + NADH + H+ (R01513, EC 1.1.1.95). Catalysed by D-3-phosphoglycerate dehydrogenase / 2-oxoglutarate reductase: serA (BSF38_00051), BSF38_04668.
  Chorismate <=> Prephenate (R01715, EC 5.4.99.5). Catalysed by chorismate mutase / prephenate dehydratase: pheA (BSF38_04171).
  Prephenate <=> Phenylpyruvate. Prephenate <=> Phenylpyruvate + H2O + CO2 (R01373, EC 4.2.1.51). Catalysed by chorismate mutase / prephenate dehydratase: pheA.
  Phenylpyruvate <=> L-Phenylalanine. L-Phenylalanine + 2-Oxoglutarate <=> Phenylpyruvate + L-Glutamate (R00694, EC 2.6.1.1, 2.6.1.9). Catalysed by aspartate aminotransferase: BSF38_05068; histidinol-phosphate aminotransferase: hisC_2.
  alpha-D-Glucose 6-phosphate <=> D-Glucose 1-phosphate. D-Glucose 1-phosphate <=> alpha-D-Glucose 6-phosphate (R00959, EC 5.4.2.2). Catalysed by phosphoglucomutase: pgcA.
  Phosphatidate <=> CDP-diacylglycerol. CTP + Phosphatidate <=> Diphosphate + CDP-diacylglycerol (R01799, EC 2.7.7.41). Catalysed by phosphatidate cytidylyltransferase: cdsA (BSF38_01502).
  L-Arogenate <=> L-Phenylalanine. L-Arogenate <=> L-Phenylalanine + H2O + CO2 (R00691, EC 4.2.1.51). Catalysed by chorismate mutase / prephenate dehydratase: pheA.
  myo-Inositol <=> D-Glucuronate. myo-Inositol + Oxygen <=> D-Glucuronate + H2O (R01184, EC 1.13.99.1). Catalysed by inositol oxygenase: BSF38_04852.
  N-Acylsphingosine <=> Glucosylceramide. UDP-glucose + N-Acylsphingosine <=> UDP + Glucosylceramide (R01497, EC 2.4.1.80). Catalysed by ceramide glucosyltransferase: BSF38_03966.
  Thiosulfate <=> Tetrathionate. 2 Thiosulfate + 2 Ferricytochrome c <=> Tetrathionate + 2 Ferrocytochrome c (R00029, EC 1.8.2.2). Catalysed by thiosulfate dehydrogenase: tsdA (BSF38_03380).
  GDP-4-dehydro-6-deoxy-D-mannose <=> GDP-L-fucose. GDP-L-fucose + NADP+ <=> GDP-4-dehydro-6-deoxy-D-mannose + NADPH + H+ (R05692, EC 1.1.1.271). Catalysed by GDP-L-fucose synthase: fcl (BSF38_01761).
  UDP-N-acetyl-alpha-D-glucosamine <=> UDP-N-acetyl-D-mannosamine (R00420, EC 5.1.3.14). Catalysed by UDP-N-acetylglucosamine 2-epimerase (non-hydrolysing): wecB (BSF38_01728).
  Ubiquinone + NADH + H+ => Ubiquinol + NAD+. Ubiquinone + NADH + H+ + 4 H+ <=> Ubiquinol + NAD+ + 4 H+ (R11945, EC 7.1.1.2). Catalysed by NADH-quinone oxidoreductase subunit A: ndhC_1 (BSF38_01215), ndhC_2 (BSF38_01914); NADH-quinone oxidoreductase subunit B: nqo6 (BSF38_01214); NADH-quinone oxidoreductase subunit C: nqo5 (BSF38_01213); NADH-quinone oxidoreductase subunit D: nuoD (BSF38_01212); NADH-quinone oxidoreductase subunit E: nqo2 (BSF38_01211); NADH-quinone oxidoreductase subunit F: nuoF (BSF38_01210); NADH-quinone oxidoreductase subunit G: nuoG (BSF38_01209); NADH-quinone oxidoreductase subunit H: nqo8_1 (BSF38_01208), nqo8_2 (BSF38_01913); NADH-quinone oxidoreductase subunit I: nuoI_1 (BSF38_01207), nuoI_2 (BSF38_01916); NADH-quinone oxidoreductase subunit J: nuoJ_1 (BSF38_01206), nuoJ_2 (BSF38_01912); NADH-quinone oxidoreductase subunit K: nuoK_1 (BSF38_01205), nuoK_2 (BSF38_01911); NADH-quinone oxidoreductase subunit L: nuoL_1 (BSF38_01204), nuoL_3 (BSF38_04678); NADH-quinone oxidoreductase subunit M: nuoM_1 (BSF38_01203), nuoM_2 (BSF38_02484), ndhD1 (BSF38_04679); NADH-quinone oxidoreductase subunit N: nuoN_1 (BSF38_01202), nuoN_2 (BSF38_01910); bidirectional [NiFe] hydrogenase diaphorase subunit: BSF38_02028, hndD (BSF38_03468); NADH-quinone oxidoreductase subunit C/D: nqo4 (BSF38_01917).
  D-Ribose 5-phosphate <=> 5-Phospho-alpha-D-ribose 1-diphosphate. ATP + D-Ribose 5-phosphate <=> AMP + 5-Phospho-alpha-D-ribose 1-diphosphate (R01049, EC 2.7.6.1). Catalysed by ribose-phosphate pyrophosphokinase: prs_1 (BSF38_02017), prs_2 (BSF38_04613).
  2-Oxoadipate <=> Glutaryl-CoA. 2-Oxoadipate + CoA + NAD+ <=> Glutaryl-CoA + CO2 + NADH + H+ (R01933, EC 1.2.1.-). Catalysed by dihydrolipoyl dehydrogenase: lpd3_1, lpd3_2; 2-oxoglutarate dehydrogenase E2 component (dihydrolipoamide succinyltransferase): sucB.
  Malonyl-[acyl-carrier protein] + Hexadecanoyl-[acp] <=> 3-Oxostearoyl-[acp]. Hexadecanoyl-[acp] + Malonyl-[acyl-carrier protein] <=> 3-Oxostearoyl-[acp] + Acyl-carrier protein + CO2 (R07762, EC 2.3.1.179). Catalysed by 3-oxoacyl-[acyl-carrier-protein] synthase II: fabF_1, fabF_2, fabF_3, fabF_4, fabF_5, fabF_6, fabF_7.
  3-Oxostearoyl-[acp] <=> (3R)-3-Hydroxyoctadecanoyl-[acyl-carrier protein]. 3-Oxostearoyl-[acp] + NADPH + H+ <=> (3R)-3-Hydroxyoctadecanoyl-[acyl-carrier protein] + NADP+ (R07763, EC 1.1.1.100). Catalysed by 3-oxoacyl-[acyl-carrier protein] reductase: fabG_1, fabG_2, fabG_4, fabG_5, gdhI_2, fabG_7.
  (3R)-3-Hydroxyoctadecanoyl-[acyl-carrier protein] <=> (2E)-Octadecenoyl-[acp]. (3R)-3-Hydroxyoctadecanoyl-[acyl-carrier protein] <=> (2E)-Octadecenoyl-[acp] + H2O (R07764, EC 2.3.1.-, 4.2.1.-). Catalysed by 3-hydroxyacyl-[acyl-carrier-protein] dehydratase: fabZ_1, fabZ_2, fabZ_3.
  (2E)-Octadecenoyl-[acp] <=> Octadecanoyl-[acyl-carrier protein]. (2E)-Octadecenoyl-[acp] + NADH + H+ <=> Octadecanoyl-[acyl-carrier protein] + NAD+ (R07765, EC 1.3.1.9). Catalysed by enoyl-[acyl-carrier protein] reductase I: fabI.
  Octanoic acid <=> [Lipoyl-carrier protein E2]-N6-octanoyl-L-lysine. ATP + Octanoic acid + Lipoyl-carrier protein E2 <=> [Lipoyl-carrier protein E2]-N6-octanoyl-L-lysine + AMP + Diphosphate (R12429, EC 6.3.1.20). Catalysed by lipoate---protein ligase: lplA (BSF38_04413).
  Retinol <=> Retinal. Retinol + NAD+ <=> Retinal + NADH + H+ (R02124, EC 1.1.1.1). Catalysed by alcohol dehydrogenase, propanol-preferring: adhA (BSF38_02030).
  CoA <=> Acyl-carrier protein. CoA + Apo-[acyl-carrier protein] <=> Adenosine 3',5'-bisphosphate + Acyl-carrier protein (R01625, EC 2.7.8.7, 2.7.8.-). Catalysed by holo-[acyl-carrier protein] synthase: acpS (BSF38_05234); 4'-phosphopantetheinyl transferase: sfp (BSF38_02434).
  Hexadecanoyl-[acp] <=> Hexadecenoyl-[acyl-carrier protein]. Hexadecanoyl-[acp] + 2 Reduced ferredoxin + Oxygen + 2 H+ <=> Hexadecenoyl-[acyl-carrier protein] + 2 Oxidized ferredoxin + 2 H2O (R08161, EC 1.14.19.2). Catalysed by acyl-[acyl-carrier protein] desaturase: desA1 (BSF38_01549).
  Acetyl-CoA <=> Malonyl-CoA. Malonyl-CoA + Pyruvate <=> Acetyl-CoA + Oxaloacetate (R00353, EC 2.1.3.1). Catalysed by methylmalonyl-CoA carboxyltransferase 5S subunit: BSF38_02050; methylmalonyl-CoA carboxyltransferase 12S subunit: BSF38_02051, BSF38_02052; methylmalonyl-CoA carboxyltransferase 1.3S subunit: BSF38_02053.
  (S)-3-Hydroxybutanoyl-CoA <=> (R)-3-Hydroxybutanoyl-CoA (R03276, EC 5.1.2.3). Catalysed by 3-hydroxyacyl-CoA dehydrogenase / enoyl-CoA hydratase / 3-hydroxybutyryl-CoA epimerase / enoyl-CoA isomerase: fadB.
  3-Oxopropanoate <=> beta-Alanine. beta-Alanine + 2-Oxoglutarate <=> 3-Oxopropanoate + L-Glutamate (R00908, EC 2.6.1.19). Catalysed by 4-aminobutyrate aminotransferase: argD_1.
  Propanoyl-CoA <=> Propanoyl phosphate. Propanoyl-CoA + Orthophosphate <=> Propanoyl phosphate + CoA (R00921, EC 2.3.1.8). Catalysed by putative phosphotransacetylase: pduL.
  Propanoyl-CoA <=> 2-Methylacetoacetyl-CoA. Propanoyl-CoA + Acetyl-CoA <=> CoA + 2-Methylacetoacetyl-CoA (R00927, EC 2.3.1.16). Catalysed by acetyl-CoA acyltransferase: fadA.
  Propanoyl-CoA <=> (S)-Methylmalonyl-CoA. (S)-Methylmalonyl-CoA + Pyruvate <=> Propanoyl-CoA + Oxaloacetate (R00930, EC 2.1.3.1). Catalysed by methylmalonyl-CoA carboxyltransferase 5S subunit: BSF38_02050.
  2,5-Dichloro-4-oxohex-2-enedioate <=> 2,5-Dichloro-carboxymethylenebut-2-en-4-olide. 2,5-Dichloro-carboxymethylenebut-2-en-4-olide + H2O <=> 2,5-Dichloro-4-oxohex-2-enedioate (R06835, EC 3.1.1.45). Catalysed by carboxymethylenebutenolidase: clcD (BSF38_02461).
  L-Glutamate <=> L-Glutamine. L-Glutamine + H2O <=> L-Glutamate + Ammonia (R00256, EC 3.5.1.2, 6.3.5.5). Catalysed by glutaminase: glsA1 (BSF38_05673); carbamoyl-phosphate synthase small subunit: carA; phosphoribosylformylglycinamidine synthase subunit PurQ / glutaminase: purL_2.
  2-Oxoglutaramate <=> 2-Oxoglutarate. 2-Oxoglutaramate + H2O <=> 2-Oxoglutarate + Ammonia (R00269, EC 3.5.1.3). Catalysed by omega-amidase: ramA_1 (BSF38_00848).
  2-Oxoglutarate <=> L-Glutamate. 2 L-Glutamate + NADP+ <=> L-Glutamine + 2-Oxoglutarate + NADPH + H+ (R00114, EC 1.4.1.13). Catalysed by glutamate synthase (NADPH) large chain: gltB; glutamate synthase (NADPH) small chain: gltD.
  L-Glutamate <=> (S)-1-Pyrroline-5-carboxylate. (S)-1-Pyrroline-5-carboxylate + NAD+ + 2 H2O <=> L-Glutamate + NADH + H+ (R00707, EC 1.2.1.88). Catalysed by RHH-type transcriptional regulator, proline utilization regulon repressor / proline dehydrogenase / delta 1-pyrroline-5-carboxylate dehydrogenase: rocA1.
  2-Oxoglutarate <=> L-Glutamate. L-Glutamate + NAD+ + H2O <=> 2-Oxoglutarate + Ammonia + NADH + H+ (R00243, EC 1.4.1.3). Catalysed by glutamate dehydrogenase (NAD(P)+): gdhA_1.
  (4R)-4-Hydroxy-2-oxoglutarate <=> L-erythro-4-Hydroxyglutamate. L-erythro-4-Hydroxyglutamate + 2-Oxoglutarate <=> (4R)-4-Hydroxy-2-oxoglutarate + L-Glutamate (R05052, EC 2.6.1.1). Catalysed by aspartate aminotransferase: BSF38_05068.
  L-erythro-4-Hydroxyglutamate <=> L-1-Pyrroline-3-hydroxy-5-carboxylate. L-1-Pyrroline-3-hydroxy-5-carboxylate + NAD+ + 2 H2O <=> L-erythro-4-Hydroxyglutamate + NADH + H+ (R04444, EC 1.2.1.88). Catalysed by RHH-type transcriptional regulator, proline utilization regulon repressor / proline dehydrogenase / delta 1-pyrroline-5-carboxylate dehydrogenase: rocA1.
  L-erythro-4-Hydroxyglutamate <=> L-1-Pyrroline-3-hydroxy-5-carboxylate. L-1-Pyrroline-3-hydroxy-5-carboxylate + NADP+ + 2 H2O <=> L-erythro-4-Hydroxyglutamate + NADPH + H+ (R04445, EC 1.2.1.88). Catalysed by RHH-type transcriptional regulator, proline utilization regulon repressor / proline dehydrogenase / delta 1-pyrroline-5-carboxylate dehydrogenase: rocA1.
  L-erythro-4-Hydroxyglutamate <=> L-4-Hydroxyglutamate semialdehyde. L-erythro-4-Hydroxyglutamate + NADH + H+ <=> L-4-Hydroxyglutamate semialdehyde + NAD+ + H2O (R05051, EC 1.2.1.88). Catalysed by RHH-type transcriptional regulator, proline utilization regulon repressor / proline dehydrogenase / delta 1-pyrroline-5-carboxylate dehydrogenase: rocA1.
  (4R)-4-Hydroxy-2-oxoglutarate <=> L-erythro-4-Hydroxyglutamate. D-Aspartate + (4R)-4-Hydroxy-2-oxoglutarate <=> Oxaloacetate + L-erythro-4-Hydroxyglutamate (R05053, EC 2.6.1.21). Catalysed by D-alanine transaminase: dat (BSF38_04168).
  Glyoxylate <=> Glycolate. Glycolate + Acceptor <=> Glyoxylate + Reduced acceptor (R00476, EC 1.1.99.14). Catalysed by glycolate dehydrogenase FAD-linked subunit: BSF38_04434; glycolate dehydrogenase FAD-binding subunit: BSF38_04436; glycolate dehydrogenase iron-sulfur subunit: lutA_2.
  Hydroxypyruvate <=> 2-Hydroxy-3-oxopropanoate (R01394, EC 5.3.1.22). Catalysed by hydroxypyruvate isomerase: hyi_1 (BSF38_00611).
  Glycine <=> L-2-Amino-3-oxobutanoic acid. Acetyl-CoA + Glycine <=> CoA + L-2-Amino-3-oxobutanoic acid (R00371, EC 2.3.1.29). Catalysed by glycine C-acetyltransferase: BSF38_05257.
  Glycine <=> L-Threonine. L-Threonine <=> Glycine + Acetaldehyde (R00751, EC 4.1.2.48). Catalysed by threonine aldolase: ltaA (BSF38_04362).
  Acetate <=> Acetyl-CoA. ATP + Acetate + CoA <=> ADP + Acetyl-CoA + Orthophosphate (R00229, EC 6.2.1.13). Catalysed by acetate---CoA ligase (ADP-forming): BSF38_02022, sucD_1 (BSF38_02024).
  Acetate <=> Acetyl adenylate. ATP + Acetate <=> Diphosphate + Acetyl adenylate (R00316, EC 6.2.1.1). Catalysed by acetyl-CoA synthetase: acsA, acs.
  Acetyl adenylate <=> Acetyl-CoA. Acetyl adenylate + CoA <=> AMP + Acetyl-CoA (R00236, EC 6.2.1.1). Catalysed by acetyl-CoA synthetase: acsA, acs.
  Acetaldehyde <=> Acetate. Acetaldehyde + NAD+ + H2O <=> Acetate + NADH + H+ (R00710, EC 1.2.1.3). Catalysed by aldehyde dehydrogenase (NAD+): styD.
  alpha-D-Ribose 1,2-cyclic phosphate 5-phosphate <=> D-Ribose 1,5-bisphosphate. alpha-D-Ribose 1,2-cyclic phosphate 5-phosphate + H2O <=> D-Ribose 1,5-bisphosphate (R10205, EC 3.1.4.55). Catalysed by phosphoribosyl 1,2-cyclic phosphate phosphodiesterase: phnP (BSF38_00770).
  Acetyl phosphate <=> Acetate. Acetyl phosphate + H2O <=> Acetate + Orthophosphate (R00317, EC 3.6.1.7). Catalysed by acylphosphatase: acyP (BSF38_04625).
  Pyruvate <=> (S)-Lactate. (S)-Lactate + NAD+ <=> Pyruvate + NADH + H+ (R00703, EC 1.1.1.27). Catalysed by L-lactate dehydrogenase: ldh (BSF38_04535).
  Pyruvate <=> (R)-Lactate. (R)-Lactate + NAD+ <=> Pyruvate + NADH + H+ (R00704, EC 1.1.1.28). Catalysed by D-lactate dehydrogenase: ldhA (BSF38_02379).
  Pyruvate <=> L-Cysteine. L-Cysteine + H2O <=> Hydrogen sulfide + Pyruvate + Ammonia (R00782, EC 4.4.1.1). Catalysed by cystathionine gamma-lyase: metC; cystathionine gamma-lyase / homocysteine desulfhydrase: mccB.
  L-Cystine <=> Thiocysteine. L-Cystine + H2O <=> Pyruvate + Ammonia + Thiocysteine (R02408, EC 4.4.1.1). Catalysed by cystathionine gamma-lyase: metC; cystathionine gamma-lyase / homocysteine desulfhydrase: mccB.
  L-Cysteate <=> 3-Sulfopyruvate. L-Cysteate + 2-Oxoglutarate <=> 3-Sulfopyruvate + L-Glutamate (R02433, EC 2.6.1.1). Catalysed by aspartate aminotransferase: BSF38_05068.
  Pyruvate <=> D-Alanine. D-Alanine + 2-Oxoglutarate <=> Pyruvate + D-Glutamate (R01148, EC 2.6.1.21). Catalysed by D-alanine transaminase: dat.
  Pyruvate <=> D-Alanine. D-Amino acid + Pyruvate <=> 2-Oxo acid + D-Alanine (R01344, EC 2.6.1.21). Catalysed by D-alanine transaminase: dat.
  Pyruvate <=> Mercaptopyruvate. Mercaptopyruvate + Thioredoxin <=> Hydrogen sulfide + Pyruvate + Thioredoxin disulfide (R03105, EC 2.8.1.2). Catalysed by thiosulfate/3-mercaptopyruvate sulfurtransferase: sseA_1 (BSF38_00810), sseA_2 (BSF38_04067).
  3-Sulfinylpyruvate <=> 3-Sulfino-L-alanine. 3-Sulfino-L-alanine + 2-Oxoglutarate <=> 3-Sulfinylpyruvate + L-Glutamate (R02619, EC 2.6.1.1). Catalysed by aspartate aminotransferase: BSF38_05068.
  3-Sulfino-L-alanine <=> L-Cysteine. L-Cysteine + Oxygen <=> 3-Sulfino-L-alanine (R00893, EC 1.13.11.20). Catalysed by cysteine dioxygenase: cdoA (BSF38_01713).
  L-Cysteine + [Enzyme]-cysteine <=> [Enzyme]-S-sulfanylcysteine. [Enzyme]-cysteine + L-Cysteine <=> [Enzyme]-S-sulfanylcysteine + L-Alanine (R07460, EC 2.8.1.7). Catalysed by cysteine desulfurase: nifS (BSF38_03255), iscS (BSF38_04657).
  Mercaptopyruvate <=> L-Cysteine. L-Cysteine + 2-Oxoglutarate <=> Mercaptopyruvate + Glutamate (R00896, EC 2.6.1.1). Catalysed by aspartate aminotransferase: BSF38_05068.
  Phosphoenolpyruvate <=> Pyruvate. Nucleoside triphosphate + Pyruvate <=> NDP + Phosphoenolpyruvate (R02320, EC 2.7.1.40). Catalysed by pyruvate kinase: pyk.
  Oxaloacetate <=> L-Aspartate. L-Aspartate + H2O + Oxygen <=> Oxaloacetate + Ammonia + Hydrogen peroxide (R00357, EC 1.4.3.16). Catalysed by L-aspartate oxidase: nadB.
  Glyoxylate <=> Glycolate. Glycolate + NAD+ <=> Glyoxylate + NADH + H+ (R00717, EC 1.1.1.29). Catalysed by glycerate dehydrogenase: hprA_1.
  2-Oxoglutarate <=> Succinyl-CoA. 2-Oxoglutarate + CoA + NAD+ <=> Succinyl-CoA + CO2 + NADH + H+ (R08549, EC 1.2.1.105). Catalysed by 2-oxoglutarate dehydrogenase E1 component: kgd; dihydrolipoyl dehydrogenase: lpd3_1, lpd3_2; 2-oxoglutarate dehydrogenase E2 component (dihydrolipoamide succinyltransferase): sucB.
  D-Glutamate <=> D-Glutamine. D-Glutamine + H2O <=> D-Glutamate + Ammonia (R01579, EC 3.5.1.2). Catalysed by glutaminase: glsA1; phosphoribosylformylglycinamidine synthase subunit PurQ / glutaminase: purL_2.
  Succinate semialdehyde <=> 2,4-Dihydroxyhept-2-enedioate. Succinate semialdehyde + Pyruvate <=> 2,4-Dihydroxyhept-2-enedioate (R01647, EC 4.1.2.52). Catalysed by 4-hydroxy-2-oxoheptanedioate aldolase: hpcH (BSF38_05486).
  4-Hydroxybutanoic acid <=> Succinate semialdehyde. 4-Hydroxybutanoic acid + NAD+ <=> Succinate semialdehyde + NADH + H+ (R01644, EC 1.1.1.61). Catalysed by 4-hydroxybutyrate dehydrogenase: adhB (BSF38_02758).
  2-Hydroxy-6-oxoocta-2,4,7-trienoate <=> 3-Vinylcatechol. 3-Vinylcatechol + Oxygen <=> 2-Hydroxy-6-oxoocta-2,4,7-trienoate (R05404, EC 1.13.11.2). Catalysed by catechol 2,3-dioxygenase: catE.
  2-Methylprop-2-enoyl-CoA <=> (S)-3-Hydroxyisobutyryl-CoA. 2-Methylprop-2-enoyl-CoA + H2O <=> (S)-3-Hydroxyisobutyryl-CoA (R04224, EC 4.2.1.17). Catalysed by 3-hydroxyacyl-CoA dehydrogenase / enoyl-CoA hydratase / 3-hydroxybutyryl-CoA epimerase / enoyl-CoA isomerase: fadB.
  (S)-3-Hydroxyisobutyrate <=> (S)-Methylmalonate semialdehyde. (S)-3-Hydroxyisobutyrate + NAD+ <=> (S)-Methylmalonate semialdehyde + NADH + H+ (R05066, EC 1.1.1.31). Catalysed by 3-hydroxyisobutyrate dehydrogenase: garR (BSF38_01035).
  (S)-Methylmalonate semialdehyde <=> Propanoyl-CoA. (S)-Methylmalonate semialdehyde + CoA + NAD+ <=> Propanoyl-CoA + CO2 + NADH + H+ (R00935, EC 1.2.1.27). Catalysed by malonate-semialdehyde dehydrogenase (acetylating) / methylmalonate-semialdehyde dehydrogenase: iolA.
  (S)-Methylmalonate semialdehyde <=> Methylmalonate. (S)-Methylmalonate semialdehyde + NAD+ + H2O <=> Methylmalonate + NADH + H+ (R03869, EC 1.2.1.3). Catalysed by aldehyde dehydrogenase (NAD+): styD.
  D-Phenylalanine <=> Phenylpyruvate. D-Phenylalanine + H2O + Quinone <=> Phenylpyruvate + Ammonia + Hydroquinone (R01374, EC 1.4.5.1). Catalysed by D-amino-acid dehydrogenase: dadA1 (BSF38_05463).
  D-Phenylalanine <=> Phenylpyruvate. D-Phenylalanine + 2-Oxoglutarate <=> Phenylpyruvate + D-Glutamate (R01582, EC 2.6.1.21). Catalysed by D-alanine transaminase: dat.
  2-Phenylacetamide <=> Phenylacetic acid. 2-Phenylacetamide + H2O <=> Phenylacetic acid + Ammonia (R02540, EC 3.5.1.4). Catalysed by amidase: fmdA (BSF38_10034).
  Isoquercitrin <=> Rutin. Rutin + H2O <=> Isoquercitrin + beta-L-Rhamnose (R13063, EC 3.2.1.40). Catalysed by alpha-L-rhamnosidase: BSF38_00346, BSF38_03537.
  Itaconate <=> Itaconyl-CoA. ATP + Itaconate + CoA <=> ADP + Orthophosphate + Itaconyl-CoA (R02404, EC 6.2.1.5). Catalysed by succinyl-CoA synthetase alpha subunit: sucD_4; succinyl-CoA synthetase beta subunit: sucC.
  D-Fructose 6-phosphate <=> D-Fructose 1,6-bisphosphate. Diphosphate + D-Fructose 6-phosphate <=> Orthophosphate + D-Fructose 1,6-bisphosphate (R00764, EC 2.7.1.90). Catalysed by ATP-dependent phosphofructokinase / diphosphate-dependent phosphofructokinase: pfp_1, pfp_2, pfp_3.
  GDP <=> GTP. GTP + Pyruvate <=> GDP + Phosphoenolpyruvate (R00430, EC 2.7.1.40). Catalysed by pyruvate kinase: pyk.
  GTP <=> 3',5'-Cyclic GMP. GTP <=> 3',5'-Cyclic GMP + Diphosphate (R00434, EC 4.6.1.1). Catalysed by adenylate cyclase, class 2: cyaB (BSF38_04085).
  Guanine <=> GMP. GMP + Diphosphate <=> Guanine + 5-Phospho-alpha-D-ribose 1-diphosphate (R01229, EC 2.4.2.8). Catalysed by hypoxanthine phosphoribosyltransferase: hpt (BSF38_02972).
  Xanthine <=> Xanthosine 5'-phosphate. Xanthosine 5'-phosphate + Diphosphate <=> Xanthine + 5-Phospho-alpha-D-ribose 1-diphosphate (R02142, EC 2.4.2.8). Catalysed by hypoxanthine phosphoribosyltransferase: hpt.
  Xanthosine 5'-phosphate <=> Xanthosine. Xanthosine 5'-phosphate + H2O <=> Xanthosine + Orthophosphate (R02719, EC 3.1.3.5). Catalysed by 5'-nucleotidase: nagD; 5'/3'-nucleotidase: surE_1, surE_2.
  Xanthosine <=> Xanthine. Xanthosine + Orthophosphate <=> Xanthine + alpha-D-Ribose 1-phosphate (R02297, EC 2.4.2.1). Catalysed by purine-nucleoside phosphorylase: punA_1, punA_2.
  dGTP <=> dGMP. dGTP + H2O <=> dGMP + Diphosphate (R01855, EC 3.6.1.-). Catalysed by XTP/dITP diphosphohydrolase: BSF38_04378.
  Deoxyguanosine <=> dGMP. dGMP + H2O <=> Deoxyguanosine + Orthophosphate (R01968, EC 3.1.3.5). Catalysed by 5'-nucleotidase: nagD; 5'/3'-nucleotidase: surE_1, surE_2.
  Deoxyguanosine <=> Guanine. Deoxyguanosine + Orthophosphate <=> Guanine + 2-Deoxy-D-ribose 1-phosphate (R01969, EC 2.4.2.1). Catalysed by purine-nucleoside phosphorylase: punA_1, punA_2.
  Dihydrofolate <=> Folate. Dihydrofolate + NAD+ <=> Folate + NADH + H+ (R02235, EC 1.5.1.3). Catalysed by dihydrofolate reductase: dfrA.
  Folate <=> Tetrahydrofolate. Tetrahydrofolate + 2 NAD+ <=> Folate + 2 NADH + 2 H+ (R00937, EC 1.5.1.3). Catalysed by dihydrofolate reductase: dfrA.
  Folinic acid <=> 5,10-Methenyltetrahydrofolate. ATP + Folinic acid + H+ <=> ADP + Orthophosphate + 5,10-Methenyltetrahydrofolate (R02301, EC 6.3.3.2). Catalysed by 5-formyltetrahydrofolate cyclo-ligase: ygfA (BSF38_01525).
  Tetrahydrofolate <=> 10-Formyltetrahydrofolate. L-Methionyl-tRNA + 10-Formyltetrahydrofolate <=> Tetrahydrofolate + N-Formylmethionyl-tRNA (R03940, EC 2.1.2.9). Catalysed by methionyl-tRNA formyltransferase: fmt (BSF38_01880).
  Tetrahydrofolate <=> 5,10-Methenyltetrahydrofolate. 5'-Phosphoribosylglycinamide + 5,10-Methenyltetrahydrofolate + H2O <=> 5'-Phosphoribosyl-N-formylglycinamide + Tetrahydrofolate (R04326, EC 2.1.2.2). Catalysed by phosphoribosylglycinamide formyltransferase 1: purN.
  Folate <=> Tetrahydrofolate. Tetrahydrofolate + 2 NADP+ <=> Folate + 2 NADPH + 2 H+ (R00940, EC 1.5.1.3). Catalysed by dihydrofolate reductase: dfrA.
  Dihydrofolate <=> Folate. Dihydrofolate + NADP+ <=> Folate + NADPH + H+ (R02236, EC 1.5.1.3). Catalysed by dihydrofolate reductase: dfrA.
  L-Methionine <=> Methanethiol. O-Acetyl-L-homoserine + Methanethiol <=> L-Methionine + Acetate (R00651, EC 2.5.1.49). Catalysed by O-acetylhomoserine (thiol)-lyase: mdeA (BSF38_00234).
  Thiosulfate <=> Sulfite. Thiosulfate + Cyanide ion <=> Sulfite + Thiocyanate (R01931, EC 2.8.1.1). Catalysed by thiosulfate/3-mercaptopyruvate sulfurtransferase: sseA_1, sseA_2.
  Adenylyl sulfate <=> P1,P4-Bis(5'-adenosyl)tetraphosphate. Adenylyl sulfate + ATP <=> Sulfate + P1,P4-Bis(5'-adenosyl)tetraphosphate (R01618, EC 2.7.7.53). Catalysed by ATP adenylyltransferase: BSF38_01700.
  AMP <=> Adenosine. ATP + Adenosine <=> ADP + AMP (R00185, EC 2.7.1.20). Catalysed by adenosine kinase: adoK (BSF38_04324).
  Adenosine <=> Adenine. Adenosine + Orthophosphate <=> Adenine + alpha-D-Ribose 1-phosphate (R01561, EC 2.4.2.1). Catalysed by purine-nucleoside phosphorylase: punA_1, punA_2.
  AMP <=> Adenine. AMP + Diphosphate <=> Adenine + 5-Phospho-alpha-D-ribose 1-diphosphate (R00190, EC 2.4.2.7). Catalysed by adenine phosphoribosyltransferase: apt (BSF38_03936).
  P1,P4-Bis(5'-adenosyl)tetraphosphate <=> ADP. ADP + ATP <=> Orthophosphate + P1,P4-Bis(5'-adenosyl)tetraphosphate (R00126, EC 2.7.7.53). Catalysed by ATP adenylyltransferase: BSF38_01700.
  P1,P4-Bis(5'-adenosyl)tetraphosphate <=> ATP. P1,P4-Bis(5'-adenosyl)tetraphosphate + H2O <=> ATP + AMP (R00184, EC 3.6.1.17). Catalysed by bis(5'-nucleosidyl)-tetraphosphatase: mutT4 (BSF38_01662).
  ATP <=> 3',5'-Cyclic AMP. ATP <=> 3',5'-Cyclic AMP + Diphosphate (R00089, EC 4.6.1.1). Catalysed by adenylate cyclase, class 2: cyaB.
  3',5'-Cyclic AMP <=> AMP. 3',5'-Cyclic AMP + H2O <=> AMP (R00191, EC 3.1.4.53). Catalysed by 3',5'-cyclic-AMP phosphodiesterase: cpdA_4 (BSF38_04087).
  dATP <=> dADP. dATP + Pyruvate <=> dADP + Phosphoenolpyruvate (R01138, EC 2.7.1.40). Catalysed by pyruvate kinase: pyk.
  dADP <=> dAMP. ATP + dAMP <=> ADP + dADP (R01547, EC 2.7.4.3). Catalysed by adenylate kinase: adk.
  dAMP <=> Deoxyadenosine. dAMP + H2O <=> Deoxyadenosine + Orthophosphate (R02088, EC 3.1.3.5). Catalysed by 5'-nucleotidase: nagD; 5'/3'-nucleotidase: surE_1, surE_2.
  Deoxyadenosine <=> Adenine. Deoxyadenosine + Orthophosphate <=> Adenine + 2-Deoxy-D-ribose 1-phosphate (R02557, EC 2.4.2.1). Catalysed by purine-nucleoside phosphorylase: punA_1, punA_2.
  Cob(I)yrinate a,c diamide <=> Adenosyl cobyrinate a,c diamide. Cob(I)yrinate a,c diamide + ATP <=> Adenosyl cobyrinate a,c diamide + Triphosphate (R05220, EC 2.5.1.17). Catalysed by cob(I)alamin adenosyltransferase: yvqK.
  1-(5'-Phosphoribosyl)-5-amino-4-imidazolecarboxamide <=> 5-Amino-4-imidazolecarboxyamide. 1-(5'-Phosphoribosyl)-5-amino-4-imidazolecarboxamide + Diphosphate <=> 5-Amino-4-imidazolecarboxyamide + 5-Phospho-alpha-D-ribose 1-diphosphate (R04378, EC 2.4.2.7). Catalysed by adenine phosphoribosyltransferase: apt.
  Hypoxanthine <=> Deoxyinosine. Deoxyinosine + Orthophosphate <=> Hypoxanthine + 2-Deoxy-D-ribose 1-phosphate (R02748, EC 2.4.2.1). Catalysed by purine-nucleoside phosphorylase: punA_1, punA_2.
  IMP <=> Hypoxanthine. IMP + Diphosphate <=> Hypoxanthine + 5-Phospho-alpha-D-ribose 1-diphosphate (R01132, EC 2.4.2.8). Catalysed by hypoxanthine phosphoribosyltransferase: hpt.
  IMP <=> GMP. IMP + Ammonia + NADP+ <=> GMP + NADPH + H+ (R01134, EC 1.7.1.7). Catalysed by GMP reductase: guaC (BSF38_00375).
  Dimethylallyl diphosphate <=> tRNA containing 6-isopentenyladenosine. Dimethylallyl diphosphate + tRNA adenine <=> Diphosphate + tRNA containing 6-isopentenyladenosine (R01122, EC 2.5.1.75). Catalysed by tRNA dimethylallyltransferase: miaA (BSF38_00497).
  alpha-D-Glucose <=> D-Fructose (R00878, EC 5.3.1.5). Catalysed by xylose isomerase: xylA_1 (BSF38_00897), xylA_2 (BSF38_04208).
  D-Fructose 1-phosphate <=> Glycerone phosphate. D-Fructose 1-phosphate <=> Glycerone phosphate + D-Glyceraldehyde (R02568, EC 4.1.2.13). Catalysed by fructose-bisphosphate aldolase, class II: fbaA; fructose-bisphosphate aldolase, class I: fbaB.
  alpha-D-Glucose <=> beta-D-Glucose (R01602, EC 5.1.3.3). Catalysed by aldose 1-epimerase: galM, mro.
  beta-D-Glucose <=> beta-D-Glucose 6-phosphate. ATP + beta-D-Glucose <=> ADP + beta-D-Glucose 6-phosphate (R01600, EC 2.7.1.2). Catalysed by glucokinase: glcK_1, glcK_2, glcK_3.
  alpha-D-Glucose <=> Dextrin. Dextrin + H2O <=> D-Glucose + Dextrin (R01791, EC 3.2.1.3). Catalysed by glucoamylase: BSF38_01452.
  CTP <=> CMP. CTP + H2O <=> CMP + Diphosphate (R00515, EC 3.6.1.-). Catalysed by nucleoside triphosphate pyrophosphatase: yhdE (BSF38_05061).
  CMP <=> Cytidine. CMP + H2O <=> Cytidine + Orthophosphate (R00511, EC 3.1.3.5). Catalysed by 5'-nucleotidase: nagD; 5'/3'-nucleotidase: surE_1, surE_2.
  Cytidine <=> Uridine. Cytidine + H2O <=> Uridine + Ammonia (R01878, EC 3.5.4.5). Catalysed by cytidine deaminase: cdd (BSF38_01632).
  Cytidine <=> Cytosine. Cytidine + Orthophosphate <=> Cytosine + alpha-D-Ribose 1-phosphate (R02296, EC 2.4.2.2). Catalysed by pyrimidine-nucleoside phosphorylase: pdp.
  CDP <=> CMP. ATP + CMP <=> ADP + CDP (R00512, EC 2.7.4.25). Catalysed by CMP/dCMP kinase: cmk_1 (BSF38_02183).
  dCTP <=> dUTP. dCTP + H2O <=> dUTP + Ammonia (R02325, EC 3.5.4.13). Catalysed by dCTP deaminase: dcd (BSF38_00905).
  dUDP <=> dUMP. ATP + dUMP <=> ADP + dUDP (R02098, EC 2.7.4.9). Catalysed by dTMP kinase: tmk.
  D-Lysine <=> 6-Amino-2-oxohexanoate. D-Lysine + 2-Oxo acid <=> 6-Amino-2-oxohexanoate + D-Amino acid (R02851, EC 2.6.1.21). Catalysed by D-alanine transaminase: dat.
